KBase model GCF_000255135.1, a genome-scale metabolic model of Marinitoga piezophila KA3: subsystems with one or two reactions
The model file names no subsystems; reactions are grouped by the subsystem or pathway that their identifiers have in BiGG, VMH, KEGG or MetaCyc, so a group may be only a fragment of its pathway.

Benzoate degradation
- NADP + (S)-3-Hydroxybutyryl-CoA <-> NADPH + H+ + Acetoacetyl-CoA in the cytosol. (S)-3-Hydroxybutanoyl-CoA:NADP+ oxidoreductase (EC 1.1.1.157), encoded by MARPI_RS02585.

Alternate Carbon Metabolism
- H2O + LACT <-> D-Glucose + Galactose in the cytosol. Lactose galactohydrolase (EC 3.2.1.108, 3.2.1.23), encoded by MARPI_RS05120.

(aminomethyl)phosphonate degradation
- H2O + PPi -> 2 Phosphate + H+ in the cytosol. diphosphate phosphohydrolase (EC 3.6.1.1), encoded by MARPI_RS01240.

Cysteine Metabolism
- H2S2O3 + O-Acetyl-L-serine + trdrd -> Acetate + H+ + Sulfite + L-Cysteine + trdox in the cytosol. O3-acetyl-L-serine:thiosulfate 2-amino-2-carboxyethyltransferase (reducing, L-cysteine-forming) (EC 2.5.1.47, 2.5.1.49), encoded by MARPI_RS05460 and MARPI_RS04695.

Taurine and hypotaurine metabolism
- ATP + Acetate <-> ADP + Acetylphosphate in the cytosol. ATP:acetate phosphotransferase (EC 2.7.2.1, 2.7.2.15), encoded by MARPI_RS06640.

Transport, Vacuolar
- H2O [cytosol] -> H2O [extracellular space]. H2Ot5, no gene assigned.

Inositol phosphate metabolism
- H2O + Inositol 1-phosphate -> Phosphate + L-Inositol in the cytosol. 1D-myo-Inositol 1-phosphate phosphohydrolase (EC 3.1.3.25), encoded by MARPI_RS09265.
- H2O + Inositol 4-phosphate -> Phosphate + L-Inositol in the cytosol. 1D-myo-Inositol 4-phosphate phosphohydrolase (EC 3.1.3.25), encoded by MARPI_RS09265.

Purine and Pyrimidine Biosynthesis
- S-Dihydroorotate + Menaquinone 8 -> Orotate + Menaquinol 8 in the cytosol. dihydroorotic acid (menaquinone-8) (EC 1.3.3.1), encoded by (MARPI_RS01820 and MARPI_RS01825) or MARPI_RS05495.

poly(ribitol phosphate) wall teichoic acid biosynthesis I (B. subtilis)
- UDP-N-acetyl-D-mannosamine + Undecaprenyl diphospho N-acetyl-glucosamine <-> UDP + N-Acetyl-beta-D-mannosaminyl-1,4-N-acetyl-D- glucosaminyldiphosphoundecaprenol in the cytosol. UDP-N-acetyl-D-mannosamine:N-acetyl-beta-D-glucosaminyldiphosphoundecaprenol beta-1,4-N-acetylmannosaminyltransferase (EC 2.4.1.187), encoded by MARPI_RS07520.

superpathway of phospholipid biosynthesis I (bacteria)
- Glycerol-3-phosphate + strcoa -> CoA + 1-octadecanoyl-sn-glycerol 3-phosphate in the cytosol. acyl-CoA:sn-glycerol-3-phosphate 1-O-acyltransferase (EC 2.3.1.15), encoded by MARPI_RS08065 and MARPI_RS03265.

Carbon fixation in photosynthetic organisms
- Sedoheptulose 1,7-bisphosphate <-> Glycerone-phosphate + D-Erythrose4-phosphate in the cytosol. Sedoheptulose 1,7-bisphosphate D-glyceraldehyde-3-phosphate-lyase (EC 4.1.2.-, 4.1.2.13), encoded by MARPI_RS07030.
- D-fructose-6-phosphate + Glyceraldehyde3-phosphate <-> D-Xylulose5-phosphate + D-Erythrose4-phosphate in the cytosol. D-Fructose 6-phosphate:D-glyceraldehyde-3-phosphate glycolaldehyde transferase (EC 2.2.1.1), encoded by MARPI_RS03955.

Peptidoglycan Metabolism
- ATP + NH3 + Undecaprenyl-diphospho-N-acetylmuramoyl-(N-acetylglucosamine)-L-alanyl-D-glutamyl-L-lysyl-D-alanyl-D-alanine -> ADP + Phosphate + H+ + Undecaprenyl-diphospho-N-acetylmuramoyl-(N-acetylglucosamine)-L-alanyl-D-glutaminyl-L-lysyl-D-alanyl-D-alanine in the cytosol. Undecaprenyl-diphospho-N-acetylmuramoyl-(N-acetylglucosamine)- (EC 6.3.1.2), encoded by MARPI_RS09255 and MARPI_RS08640.

Lipoic acid metabolism
- ATP + Lipoate <-> PPi + Lipoyl-AMP in the cytosol. ATP:lipoate adenylyltransferase (EC 2.7.7.63), encoded by MARPI_RS03870.

Biotin metabolism
- PPi + Biotinyl-5-AMP -> ATP + BIOT in the cytosol. Biotin:CoA ligase (AMP-forming) (EC 6.2.1.11, 6.3.4.10, 6.3.4.11), encoded by MARPI_RS05300.

Oxidoreduction of electron transfer metabolites
- NADH [cytosol] + 4.5 H+ [cytosol] + Ubiquinone-8 [cytosol] <-> NAD [cytosol] + 3.5 H+ [extracellular space] + Ubiquinol-8 [cytosol]. NADH dehydrogenase (ubiquinone-8 & 3.5 protons) (EC 1.6.5.3), encoded by (MARPI_RS05705 and MARPI_RS05465 and MARPI_RS04770) or (MARPI_RS04970 and MARPI_RS03050 and MARPI_RS03060 and MARPI_RS03045 and MARPI_RS03065 and MARPI_RS03055 and MARPI_RS03070).

rubber biosynthesis
- Isopentenyldiphosphate + Farnesyldiphosphate -> PPi + H+ + trans,trans,cis-Geranylgeranyl diphosphate in the cytosol. Farnesyl diphosphate:Isopentenyl diphosphate farnesyl cistransferase (EC 2.5.1.-), encoded by MARPI_RS00370.

Glutathione metabolism
- H2O + Cys-Gly <-> Glycine + L-Cysteine in the cytosol. L-cysteinylglycine dipeptidase (EC 3.4.11.1, 3.4.11.2, 3.4.11.23), encoded by MARPI_RS04220 or MARPI_RS01195 or MARPI_RS04685.
- L-Glutamate + Cys-Gly -> H2O + GSH in the cytosol. glutathione gamma-glutamylaminopeptidase (EC 2.3.2.2, 3.4.19.13), no gene assigned.

Phenylalanine metabolism
- NAD + 4 H+ + (3S)-3-Hydroxyadipyl-CoA <-> NADH + 3-Oxoadipyl-CoA in the cytosol. (S)-3-hydroxyacyl-CoA:NAD+ oxidoreductase (EC 1.1.1.157, 1.1.1.35), encoded by MARPI_RS02585.
- 2-Oxoglutarate + L-Phenylalanine <-> L-Glutamate + Phenylpyruvate in the cytosol. L-Phenylalanine:2-oxoglutarate aminotransferase (EC 2.6.1.1, 2.6.1.5, 2.6.1.57), encoded by MARPI_RS00755.

ATP biosynthesis
- ADP [cytosol] + Phosphate [cytosol] + 4 H+ [extracellular space] <-> H2O [cytosol] + ATP [cytosol] + 3 H+ [cytosol]. F(1)-ATPase (EC 3.6.3.14, 7.1.2.2), encoded by MARPI_RS07835 and MARPI_RS07845 and MARPI_RS07840.

D-Alanine metabolism
- L-Alanine <-> D-Alanine in the cytosol. alanine racemase (EC 5.1.1.1), encoded by MARPI_RS05200.
- ATP + 2 D-Alanine -> ADP + Phosphate + H+ + Ala-Ala in the cytosol. D-AlanineD-Alanine ligase (ADP-forming) (EC 6.3.2.4), no gene assigned.

aerobic respiration I (cytochrome c)
- NADH + H+ + Ubiquinone-8 -> NAD + Ubiquinol-8 in the cytosol. dihydronicotinamide adenine dinucleotide-coenzyme Q reductase (EC 1.6.5.2, 1.6.5.3, 1.6.5.9), encoded by MARPI_RS08595.

Synthesis and degradation of ketone bodies
- Succinyl-CoA + Acetoacetate <-> Succinate + Acetoacetyl-CoA in the cytosol. succinyl-CoA:acetoacetate CoA-transferase (EC 2.8.3.5), encoded by MARPI_RS02320 and MARPI_RS02325.
- Acetyl-CoA + Acetoacetate -> HMG-CoA in the cytosol. (S)-3-hydroxy-3-methylglutaryl-CoA acetoacetate-lyase (acetyl-CoA-forming) (EC 4.1.3.4), no gene assigned.

enterobacterial common antigen biosynthesis
- UDP-N-acetylglucosamine + Undecaprenylphosphate <-> UMP + Undecaprenyl diphospho N-acetyl-glucosamine in the cytosol. UDP-N-acetyl-D-glucosamine:undecaprenyl-phosphate N-acetyl-D-glucosamine phosphotransferase (EC 2.7.8.33), encoded by MARPI_RS06615.

Glycerolipid metabolism
- ATP + Glycerol <-> ADP + H+ + Glycerol-3-phosphate in the cytosol. ATP:glycerol 3-phosphotransferase (EC 2.7.1.30), encoded by MARPI_RS02315.
- NAD + Glycerol <-> NADH + H+ + D-Glyceraldehyde in the cytosol. Glycerol:NAD+ oxidoreductase (EC 1.1.1.-, 1.1.1.1, 1.1.1.21), encoded by MARPI_RS02280 and MARPI_RS05225.

beta-Alanine metabolism
- L-Aspartate + H+ -> CO2 + beta-Alanine in the cytosol. L-aspartate 1-carboxy-lyase (beta-alanine-forming) (EC 4.1.1.11, 4.1.1.15), encoded by MARPI_RS03650.
- ATP + beta-Alanine + Pantoate -> PPi + AMP + 2 H+ + PAN in the cytosol. (R)-Pantoate:beta-alanine ligase (AMP-forming) (EC 6.3.2.1), encoded by MARPI_RS07335.

Valine, leucine, and isoleucine metabolism
- NAD + 3-Hydroxyisobutyrate <-> NADH + H+ + 3-Oxo-2-methylpropanoate in the cytosol. 3-Hydroxy-2-methylpropanoate:NAD+ oxidoreductase (EC 1.1.1.31), encoded by MARPI_RS02585.
- NADH + H+ + Dimethylacryloyl-CoA -> NAD + Isovaleryl-CoA in the cytosol. acyl-CoA dehydrogenase (isovaleryl-CoA) (EC 1.3.99.10), no gene assigned.

Central Metabolism
- CO2 + H+ + Succinyl-CoA + Reducedferredoxin <-> CoA + 2-Oxoglutarate + Oxidizedferredoxin in the cytosol. 2-oxoglutarate synthase (rev) (EC 1.2.7.3), encoded by (MARPI_RS00785 and MARPI_RS08335) or (MARPI_RS00795 and MARPI_RS07750) or (MARPI_RS00790 and MARPI_RS07755) or MARPI_RS00780.

Channel-type facilitator
- H+ [extracellular space] + K+ [cytosol] <-> H+ [cytosol] + K+ [extracellular space]. potassium transport out via proton antiport (EC 2.A.37.-.-), encoded by MARPI_RS03225 or (MARPI_RS03235 and MARPI_RS03230).

Nucleotide Metabolism
- AMP + Triphosphate <-> ADP + PPi in the cytosol. adenylate kinase (Inorganic triphosphate), encoded by MARPI_RS04225.

arsenic detoxification (mammals)
- Arsenite [cytosol] <-> Arsenite [extracellular space]. arsenite transporter via uniport, encoded by MARPI_RS08580 or (MARPI_RS07255 and MARPI_RS00385).

Aminobenzoate degradation
- H2O + 4-Nitrophenyl phosphate -> Phosphate + PNP in the cytosol. 4-Nitrophenyl phosphate phosphohydrolase (EC 3.1.3.1, 3.1.3.2, 3.1.3.41), encoded by MARPI_RS03115.

superpathway of histidine, purine, and pyrimidine biosynthesis
- S-Dihydroorotate + Ubiquinone-8 -> Orotate + Ubiquinol-8 in the cytosol. (S)-dihydroorotate:quinone oxidoreductase (EC 1.3.3.1, 1.3.5.2), encoded by (MARPI_RS01820 and MARPI_RS01825) or MARPI_RS05495.

sedoheptulose bisphosphate bypass
- ATP + Sedoheptulose7-phosphate <-> ADP + H+ + Sedoheptulose 1,7-bisphosphate in the cytosol. ATP:Sedoheptulose 7-phosphate 1-phosphotransferase (EC 2.7.1.11), encoded by MARPI_RS08750 and MARPI_RS03180 and MARPI_RS00730 and MARPI_RS07795.

Butanoate metabolism
- ATP + Butyrate <-> ADP + Butanoylphosphate in the cytosol. ATP:butanoate 1-phosphotransferase (EC 2.7.2.7), encoded by MARPI_RS00760 and MARPI_RS00770.

Pentose and glucuronate interconversions
- ADP + H+ + D-Ribulose5-phosphate -> ATP + D-Ribulose in the cytosol. ATP:D-ribulose 5-phosphotransferase (EC 2.7.1.16, 2.7.1.47), no gene assigned.

mixed acid fermentation
- Formate + H+ -> CO2 + H2 in the cytosol. Formate-hydrogen lyase, no gene assigned.

Fatty acid synthesis
- 7 H2O + 15 NADP + 9 CoA + 8 CO2 + octadecenoate -> 15 NADPH + Acetyl-CoA + 22 H+ + 8 Malonyl-CoA in the cytosol. b-ketoacyl synthetase (n-C18:1), no gene assigned.

superpathway of branched chain amino acid biosynthesis
- NADPH + H+ + 2-Aceto-2-hydroxybutanoate -> NADP + 2,3-Dihydroxy-3-methylvalerate in the cytosol. ketol-acid reductoisomerase (2-Acetolactate) (EC 1.1.1.86), no gene assigned.

Cell Envelope Biosynthesis
- H2O + Octadecenoyl-CoA -> CoA + 2 H+ + octadecenoate in the cytosol. fatty-acid-CoA thioesterase (octadecenoate), no gene assigned.

L-lysine biosynthesis I
- Pyruvate + L-Aspartate4-semialdehyde -> 2 H2O + H+ + Dihydrodipicolinate in the cytosol. L-Aspartate-4-semialdehyde hydro-lyase (adding pyruvate and cyclizing) (EC 4.2.1.52), no gene assigned.

D-arabinose degradation II
- D-Ribulose -> D-Arabinose in the cytosol. D-arabinose aldose-ketose-isomerase (EC 5.3.1.3), no gene assigned.

Transport, extracellular
- Ca2+ [extracellular space] + H+ [cytosol] -> Ca2+ [cytosol] + H+ [extracellular space]. calcium transport in/out via proton antiporter (EC 2.A.19.-.-), no gene assigned.

Lipid A-core biosynthesis (E. coli K-12)
- 3 H+ + kdo2-lipid a + ADP-L-glycero-D-manno-heptose -> ADP + heptosyl-kdo2-lipidA in the cytosol. heptosyltransferase I (LPS core synthesis) (EC 2.4.-.-), no gene assigned.
- ADP-L-glycero-D-manno-heptose + heptosyl-kdo2-lipidA -> ADP + heptosyl-heptosyl-kdo2-lipidA in the cytosol. heptosyltransferase II (LPS core synthesis) (EC 2.-.-.-), no gene assigned.

L-leucine degradation I
- NADH + CO2 + Isovaleryl-CoA -> NAD + CoA + 4MOP in the cytosol. 4-methyl-2-oxopentanoate:NAD+ oxidoreductase (CoA-mehtylpropanoylating) (EC 1.2.1.25), no gene assigned.

superpathway of chorismate metabolism
- 1-4-Dihydroxy-2-naphthoate + Farnesylfarnesylgeraniol -> CO2 + PPi + 2-Demethylmenaquinol 8 in the cytosol. 1,4-dihydroxy-2-naphthoate octaprenyltransferase (EC 2.5.1.74), no gene assigned.
- H2O + GTP -> Formate + H+ + 7,8-Dihydroneopterin 3'-triphosphate in the cytosol. GTP 7,8-8,9-dihydrolase (EC 3.5.4.16), no gene assigned.

Sulfur metabolism
- NH3 + H+ + 2-Oxobutyrate + H2S -> H2O + Homocysteine in the cytosol. L-homocysteine hydrogen-sulfide-lyase (deaminating; 2-oxobutanoate-forming) (EC 4.4.1.2), no gene assigned.

Toluene degradation
- H2O + NADP + p-Hydroxybenzaldehyde -> NADPH + 2 H+ + 4-Hydroxybenzoate in the cytosol. 4-Hydroxybenzaldehyde:NADP+ oxidoreductase (EC 1.2.1.7), no gene assigned.

UTP and CTP dephosphorylation II
- 2 Phosphate + 3 H+ + UMP -> 2 H2O + UTP in the cytosol. ATP diphosphohydrolase (phosphate-forming) (EC 3.6.1.5), no gene assigned.

Threonine and Lysine Metabolism
- NADPH + NH3 + 2 H+ + tetrahydrodipicolinate -> NADP + meso-2,6-Diaminopimelate in the cytosol. diaminopimelate dehydrogenase, no gene assigned.

Teichoic acid biosynthesis
- Isopentenyldiphosphate + all-trans-Hexaprenyl diphosphate -> PPi + H+ + all-trans-Heptaprenyl diphosphate in the cytosol. trans-hexaprenyltranstransferase (EC 2.5.1.-, 2.5.1.30), no gene assigned.